One subsystem of 4_Group3_ENRICHMENT (AuReMe/MeneVal), a genome-scale metabolic model of an organism or community that the file does not name: 3 reactions and 6 genes.
The model file names no subsystems; reactions are grouped by the subsystem or pathway that their identifiers have in BiGG, VMH, KEGG or MetaCyc, so a group may be only a fragment of its pathway.

- di-trans,octa-cis-undecaprenyl phosphate + UDP-N-acetyl-α-D-muramoyl-L-alanyl-γ-D-glutamyl-L-lysyl-D-alanine -> UMP + undecaprenyl-diphospho-N-acetylmuramoyl-L-alanyl-γ-D-glutamyl-L-lysyl- D-alanine in the cytosol. Phospho-N-acetylmuramoyl-pentapeptide- transferase, encoded by c0105.
- UDP-N-acetyl-α-D-glucosamine + undecaprenyl-diphospho-N-acetylmuramoyl-L-alanyl-γ-D-glutamyl-L-lysyl- D-alanine -> ditrans,octacis-undecaprenyldiphospho-N-acetyl-(N-acetylglucosaminyl)muramoyl-L-alanyl-γ-D-glutamyl-L-lysyl-D-alanine + UDP + H+ in the cytosol. RXN-11346, encoded by c0108.
- 2 ditrans,octacis-undecaprenyldiphospho-N-acetyl-(N-acetylglucosaminyl)muramoyl-L-alanyl-γ-D-isoglutaminyl-N-(β-D-asparaginyl)-L-lysyl-D-alanine -> a peptidoglycan dimer (E. faecium, tetrapeptide) + H+ + di-trans,octa-cis-undecaprenyl diphosphate in the cytosol. RXN-11348, encoded by (c0183) or (c3968) or (c0102) or (c4166).

Subsystem: peptidoglycan biosynthesis V (beta-lactam resistance)